One subsystem of test (arendma/Crekapp), a genome-scale metabolic model of an organism or community that the file does not name: 86 reactions and 35 genes.

- L-Asparagine [mitochondria] + ATP [mitochondria] + tRNA(Asn) [mitochondria] + 2.7503e-05 prot_A0A2K3DYJ4 [cytosol] => AMP [mitochondria] + L-Asparaginyl-tRNA(Asn) [mitochondria] + H+ [mitochondria] + Diphosphate [mitochondria]. asparagine---tRNA ligase (No1), encoded by A0A2K3DYJ4.
- L-Alanine + Glyoxylate => pmet_AGATx in the glyoxysome. alanine---glyoxylate aminotransferase, glyoxysome (arm), encoded by A0A2K3DXV2 or A0A2K3CSV0 or A8JFJ2.
- 2.1204e-06 prot_A0A2K3DXV2 [cytosol] + pmet_AGATx [glyoxysome] => Glycine [glyoxysome] + Pyruvate [glyoxysome]. alanine---glyoxylate aminotransferase, glyoxysome (No1), encoded by A0A2K3DXV2.
- 2.1204e-06 prot_A0A2K3CSV0 [cytosol] + pmet_AGATx [glyoxysome] => Glycine [glyoxysome] + Pyruvate [glyoxysome]. alanine---glyoxylate aminotransferase, glyoxysome (No2), encoded by A0A2K3CSV0.
- 2.1204e-06 prot_A8JFJ2 [cytosol] + pmet_AGATx [glyoxysome] => Glycine [glyoxysome] + Pyruvate [glyoxysome]. alanine---glyoxylate aminotransferase, glyoxysome (No3), encoded by A8JFJ2.
- L-Asparagine + H+ + H2O => pmet_ASPSE in the glyoxysome. asparaginase (arm), encoded by A0A2K3D049 or A0A2K3DIB9 or A0A2K3DIB8.
- pmet_ASPSE [glyoxysome] + 8.7078e-05 prot_A0A2K3D049 [cytosol] => L-Aspartate [glyoxysome] + Ammonium [glyoxysome]. asparaginase (No1), encoded by A0A2K3D049.
- pmet_ASPSE [glyoxysome] + 8.7078e-05 prot_A0A2K3DIB9 [cytosol] => L-Aspartate [glyoxysome] + Ammonium [glyoxysome]. asparaginase (No2), encoded by A0A2K3DIB9.
- pmet_ASPSE [glyoxysome] + 8.7078e-05 prot_A0A2K3DIB8 [cytosol] => L-Aspartate [glyoxysome] + Ammonium [glyoxysome]. asparaginase (No3), encoded by A0A2K3DIB8.
- ATP + Bicarbonate + Pyruvate + 4.6296e-06 prot_A0A2K3DMK8 => ADP + H+ + Oxaloacetate + Phosphate in the cytosol. Pyruvate carboxylase (No1), encoded by A0A2K3DMK8.
- Dihydrolipoamide + Nicotinamide adenine dinucleotide => H+ + Lipoamide + Nicotinamide adenine dinucleotide - reduced in the chloroplast. dihydrolipoamide dehydrogenase (E3), chloroplast (EC 1.8.1.4), encoded by A0A2K3E5Y6.
- H+ + Lipoamide + Nicotinamide adenine dinucleotide - reduced => Dihydrolipoamide + Nicotinamide adenine dinucleotide in the chloroplast. dihydrolipoamide dehydrogenase (E3), chloroplast (reversible) (EC 1.8.1.4), encoded by A0A2K3E5Y6.
- Acetyl-CoA [chloroplast] + Dihydrolipoamide [chloroplast] + 7.1408e-08 prot_A0A2K3DW88 [cytosol] => S-Acetyldihydrolipoamide [chloroplast] + Coenzyme A [chloroplast]. pyruvate dehydrogenase (dihydrolipoamide acetyltransferase), chloroplast (reversible) (No1), encoded by A0A2K3DW88.
- S-Acetyldihydrolipoamide [chloroplast] + Coenzyme A [chloroplast] + 5.3112e-05 prot_A0A2K3DW88 [cytosol] => Acetyl-CoA [chloroplast] + Dihydrolipoamide [chloroplast]. pyruvate dehydrogenase (dihydrolipoamide acetyltransferase), chloroplast (No1), encoded by A0A2K3DW88.
- 2-(alpha-Hydroxyethyl)thiamine diphosphate + Lipoamide => pmet_PDHam2hi in the chloroplast. Pyruvate dehydrogenase (lipoamide), chloroplast irreversible (arm), encoded by (A0A2K3E272 and A0A2K3DYL5) or (A0A2K3E8D8 and O22547).
- 3.9739e-06 prot_A0A2K3DYL5 [cytosol] + 3.9739e-06 prot_A0A2K3E272 [cytosol] + pmet_PDHam2hi [chloroplast] => S-Acetyldihydrolipoamide [chloroplast] + Thiamine diphosphate [chloroplast]. Pyruvate dehydrogenase (lipoamide), chloroplast irreversible (No1), encoded by A0A2K3E272 and A0A2K3DYL5.
- H+ + Pyruvate + Thiamine diphosphate => pmet_PDHam1hi in the chloroplast. pyruvate dehydrogenase (acetyl-transferring) (arm), encoded by (A0A2K3E272 and A0A2K3DYL5) or (A0A2K3E8D8 and O22547).
- pmet_PDHam1hi [chloroplast] + 3.9739e-06 prot_A0A2K3DYL5 [cytosol] + 3.9739e-06 prot_A0A2K3E272 [cytosol] => 2-(alpha-Hydroxyethyl)thiamine diphosphate [chloroplast] + CO2 [chloroplast]. pyruvate dehydrogenase (acetyl-transferring) (No1), encoded by A0A2K3E272 and A0A2K3DYL5.
- 1.7253e-05 prot_A0A2K3E8D8 [cytosol] + 1.7253e-05 prot_O22547 [cytosol] + pmet_PDHam1hi [chloroplast] => 2-(alpha-Hydroxyethyl)thiamine diphosphate [chloroplast] + CO2 [chloroplast]. pyruvate dehydrogenase (acetyl-transferring) (No2), encoded by A0A2K3E8D8 and O22547.
- 1.7253e-05 prot_A0A2K3E8D8 [cytosol] + 1.7253e-05 prot_O22547 [cytosol] + pmet_PDHam2hi [chloroplast] => S-Acetyldihydrolipoamide [chloroplast] + Thiamine diphosphate [chloroplast]. Pyruvate dehydrogenase (lipoamide), chloroplast irreversible (No2), encoded by A0A2K3E8D8 and O22547.
- 2-Oxoglutarate + L-Alanine => pmet_AAT in the mitochondria. alanine aminotransferase, mitochondrial (arm), encoded by A8HZZ4 or A0A2K3DPY9.
- pmet_AAT [mitochondria] + 5.0597e-05 prot_A8HZZ4 [cytosol] => L-Glutamate [mitochondria] + Pyruvate [mitochondria]. alanine aminotransferase, mitochondrial (No1), encoded by A8HZZ4.
- L-Glutamate + Pyruvate => pmet_AAT_REV in the mitochondria. alanine aminotransferase, mitochondrial (reversible) (arm), encoded by A8HZZ4 or A0A2K3DPY9.
- 4.0492e-05 prot_A8HZZ4 [cytosol] + pmet_AAT_REV [mitochondria] => 2-Oxoglutarate [mitochondria] + L-Alanine [mitochondria]. alanine aminotransferase, mitochondrial (reversible) (No1), encoded by A8HZZ4.
- 2-Oxoglutarate + L-Aspartate => pmet_ASPATm in the mitochondria. aspartate aminotransferase, mitochondrial (arm), encoded by A8I263 or A8J129 or A0A2K3DMH6 or A0A2K3E3U1.
- 1.2801e-06 prot_A8I263 [cytosol] + pmet_ASPATm [mitochondria] => L-Glutamate [mitochondria] + Oxaloacetate [mitochondria]. aspartate aminotransferase, mitochondrial (No1), encoded by A8I263.
- L-Glutamate + Oxaloacetate => pmet_ASPATm_REV in the mitochondria. aspartate aminotransferase, mitochondrial (reversible) (arm), encoded by A8I263 or A8J129 or A0A2K3DMH6 or A0A2K3E3U1.
- 4.8393e-07 prot_A8I263 [cytosol] + pmet_ASPATm_REV [mitochondria] => 2-Oxoglutarate [mitochondria] + L-Aspartate [mitochondria]. aspartate aminotransferase, mitochondrial (reversible) (No1), encoded by A8I263.
- L-Aspartate [mitochondria] + H2O [mitochondria] + O2 [mitochondria] + 2.6205e-05 prot_A8J5A6 [cytosol] => Hydrogen peroxide [mitochondria] + Ammonium [mitochondria] + Oxaloacetate [mitochondria]. L-aspartate oxidase, mitochondria (No1), encoded by A8J5A6.
- L-Aspartate + ATP + tRNA(Asp) => pmet_ASPTLm in the mitochondria. aspartate---tRNA ligase (arm), encoded by A0A2K3DE58 or A8J1X8.
- pmet_ASPTLm [mitochondria] + 4.1459e-05 prot_A0A2K3DE58 [cytosol] => AMP [mitochondria] + L-Aspartyl-tRNA(Asp) [mitochondria] + Diphosphate [mitochondria]. aspartate---tRNA ligase (No1), encoded by A0A2K3DE58.
- pmet_ASPTLm [mitochondria] + 4.1459e-05 prot_A8J1X8 [cytosol] => AMP [mitochondria] + L-Aspartyl-tRNA(Asp) [mitochondria] + Diphosphate [mitochondria]. aspartate---tRNA ligase (No2), encoded by A8J1X8.
- 4.8393e-07 prot_A8J129 [cytosol] + pmet_ASPATm_REV [mitochondria] => 2-Oxoglutarate [mitochondria] + L-Aspartate [mitochondria]. aspartate aminotransferase, mitochondrial (reversible) (No2), encoded by A8J129.
- 4.8393e-07 prot_A0A2K3DMH6 [cytosol] + pmet_ASPATm_REV [mitochondria] => 2-Oxoglutarate [mitochondria] + L-Aspartate [mitochondria]. aspartate aminotransferase, mitochondrial (reversible) (No3), encoded by A0A2K3DMH6.
- 4.8393e-07 prot_A0A2K3E3U1 [cytosol] + pmet_ASPATm_REV [mitochondria] => 2-Oxoglutarate [mitochondria] + L-Aspartate [mitochondria]. aspartate aminotransferase, mitochondrial (reversible) (No4), encoded by A0A2K3E3U1.
- 1.2801e-06 prot_A8J129 [cytosol] + pmet_ASPATm [mitochondria] => L-Glutamate [mitochondria] + Oxaloacetate [mitochondria]. aspartate aminotransferase, mitochondrial (No2), encoded by A8J129.
- pmet_ASPATm [mitochondria] + 1.2801e-06 prot_A0A2K3DMH6 [cytosol] => L-Glutamate [mitochondria] + Oxaloacetate [mitochondria]. aspartate aminotransferase, mitochondrial (No3), encoded by A0A2K3DMH6.
- 1.2801e-06 prot_A0A2K3E3U1 [cytosol] + pmet_ASPATm [mitochondria] => L-Glutamate [mitochondria] + Oxaloacetate [mitochondria]. aspartate aminotransferase, mitochondrial (No4), encoded by A0A2K3E3U1.
- L-Alanine + ATP + tRNA(Ala) => pmet_ALATLm in the mitochondria. alanine---tRNA ligase (arm), encoded by A0A2K3E3Y9 or A0A2K3DH31 or A0A2K3DH17.
- pmet_ALATLm [mitochondria] + 2.3148e-06 prot_A0A2K3E3Y9 [cytosol] => L-Alanyl-tRNA(Ala) [mitochondria] + AMP [mitochondria] + H+ [mitochondria] + Diphosphate [mitochondria]. alanine---tRNA ligase (No1), encoded by A0A2K3E3Y9.
- pmet_ALATLm [mitochondria] + 2.3148e-06 prot_A0A2K3DH31 [cytosol] => L-Alanyl-tRNA(Ala) [mitochondria] + AMP [mitochondria] + H+ [mitochondria] + Diphosphate [mitochondria]. alanine---tRNA ligase (No2), encoded by A0A2K3DH31.
- pmet_ALATLm [mitochondria] + 2.3148e-06 prot_A0A2K3DH17 [cytosol] => L-Alanyl-tRNA(Ala) [mitochondria] + AMP [mitochondria] + H+ [mitochondria] + Diphosphate [mitochondria]. alanine---tRNA ligase (No3), encoded by A0A2K3DH17.
- L-Alanine + Glyoxylate => pmet_AGAT in the mitochondria. alanine---glyoxylate aminotransferase (arm), encoded by A0A2K3DXV2 or A0A2K3CSV0 or A8JFJ2.
- pmet_AGAT [mitochondria] + 2.1204e-06 prot_A0A2K3DXV2 [cytosol] => Glycine [mitochondria] + Pyruvate [mitochondria]. alanine---glyoxylate aminotransferase (No1), encoded by A0A2K3DXV2.
- H+ + Pyruvate + Thiamine diphosphate => pmet_PDHam1mi in the mitochondria. pyruvate dehydrogenase (lipoamide), mitochondrial irreversible (arm), encoded by (A8JBC6 and A0A2K3DKC3) or (A8JBC6 and A0A2K3DWR0) or (A0A2K3E8D8 and O22547).
- pmet_PDHam1mi [mitochondria] + 3.9739e-06 prot_A0A2K3DKC3 [cytosol] + 3.9739e-06 prot_A8JBC6 [cytosol] => 2-(alpha-Hydroxyethyl)thiamine diphosphate [mitochondria] + CO2 [mitochondria]. pyruvate dehydrogenase (lipoamide), mitochondrial irreversible (No1), encoded by A8JBC6 and A0A2K3DKC3.
- 2-(alpha-Hydroxyethyl)thiamine diphosphate + Lipoamide => pmet_PDHam2mi in the mitochondria. Pyruvate dehydrogenase (lipoamide), mitochondrial irreversible (arm), encoded by (A8JBC6 and A0A2K3DKC3) or (A8JBC6 and A0A2K3DWR0) or (A0A2K3E8D8 and O22547).
- 3.9739e-06 prot_A0A2K3DKC3 [cytosol] + 3.9739e-06 prot_A8JBC6 [cytosol] + pmet_PDHam2mi [mitochondria] => S-Acetyldihydrolipoamide [mitochondria] + Thiamine diphosphate [mitochondria]. Pyruvate dehydrogenase (lipoamide), mitochondrial irreversible (No1), encoded by A8JBC6 and A0A2K3DKC3.
- S-Acetyldihydrolipoamide + Coenzyme A => pmet_PDHe2r in the mitochondria. pyruvate dehydrogenase (dihydrolipoamide acetyltransferase) (arm), encoded by A8HYH4 or A0A2K3DCF4.
- pmet_PDHe2r [mitochondria] + 5.3112e-05 prot_A8HYH4 [cytosol] => Acetyl-CoA [mitochondria] + Dihydrolipoamide [mitochondria]. pyruvate dehydrogenase (dihydrolipoamide acetyltransferase) (No1), encoded by A8HYH4.
- Acetyl-CoA + Dihydrolipoamide => pmet_PDHe2r_REV in the mitochondria. pyruvate dehydrogenase (dihydrolipoamide acetyltransferase) (reversible) (arm), encoded by A8HYH4 or A0A2K3DCF4.
- 7.1408e-08 prot_A8HYH4 [cytosol] + pmet_PDHe2r_REV [mitochondria] => S-Acetyldihydrolipoamide [mitochondria] + Coenzyme A [mitochondria]. pyruvate dehydrogenase (dihydrolipoamide acetyltransferase) (reversible) (No1), encoded by A8HYH4.
- 0.00011574 prot_A0A2K3DCF4 [cytosol] + pmet_PDHe2r_REV [mitochondria] => S-Acetyldihydrolipoamide [mitochondria] + Coenzyme A [mitochondria]. pyruvate dehydrogenase (dihydrolipoamide acetyltransferase) (reversible) (No2), encoded by A0A2K3DCF4.
- pmet_PDHe2r [mitochondria] + 0.00011574 prot_A0A2K3DCF4 [cytosol] => Acetyl-CoA [mitochondria] + Dihydrolipoamide [mitochondria]. pyruvate dehydrogenase (dihydrolipoamide acetyltransferase) (No2), encoded by A0A2K3DCF4.
- 1.3419e-06 prot_A8JBC6 [cytosol] + 1.3419e-06 prot_A0A2K3DWR0 [cytosol] + pmet_PDHam2mi [mitochondria] => S-Acetyldihydrolipoamide [mitochondria] + Thiamine diphosphate [mitochondria]. Pyruvate dehydrogenase (lipoamide), mitochondrial irreversible (No2), encoded by A8JBC6 and A0A2K3DWR0.
- 1.7253e-05 prot_A0A2K3E8D8 [cytosol] + 1.7253e-05 prot_O22547 [cytosol] + pmet_PDHam2mi [mitochondria] => S-Acetyldihydrolipoamide [mitochondria] + Thiamine diphosphate [mitochondria]. Pyruvate dehydrogenase (lipoamide), mitochondrial irreversible (No3), encoded by A0A2K3E8D8 and O22547.
- pmet_PDHam1mi [mitochondria] + 1.3419e-06 prot_A8JBC6 [cytosol] + 1.3419e-06 prot_A0A2K3DWR0 [cytosol] => 2-(alpha-Hydroxyethyl)thiamine diphosphate [mitochondria] + CO2 [mitochondria]. pyruvate dehydrogenase (lipoamide), mitochondrial irreversible (No2), encoded by A8JBC6 and A0A2K3DWR0.
- 1.7253e-05 prot_A0A2K3E8D8 [cytosol] + 1.7253e-05 prot_O22547 [cytosol] + pmet_PDHam1mi [mitochondria] => 2-(alpha-Hydroxyethyl)thiamine diphosphate [mitochondria] + CO2 [mitochondria]. pyruvate dehydrogenase (lipoamide), mitochondrial irreversible (No3), encoded by A0A2K3E8D8 and O22547.
- pmet_AGAT [mitochondria] + 2.1204e-06 prot_A0A2K3CSV0 [cytosol] => Glycine [mitochondria] + Pyruvate [mitochondria]. alanine---glyoxylate aminotransferase (No2), encoded by A0A2K3CSV0.
- pmet_AGAT [mitochondria] + 2.1204e-06 prot_A8JFJ2 [cytosol] => Glycine [mitochondria] + Pyruvate [mitochondria]. alanine---glyoxylate aminotransferase (No3), encoded by A8JFJ2.
- 4.0492e-05 prot_A0A2K3DPY9 [cytosol] + pmet_AAT_REV [mitochondria] => 2-Oxoglutarate [mitochondria] + L-Alanine [mitochondria]. alanine aminotransferase, mitochondrial (reversible) (No2), encoded by A0A2K3DPY9.
- pmet_AAT [mitochondria] + 5.0597e-05 prot_A0A2K3DPY9 [cytosol] => L-Glutamate [mitochondria] + Pyruvate [mitochondria]. alanine aminotransferase, mitochondrial (No2), encoded by A0A2K3DPY9.
- L-Aspartate + H2O + O2 + 2.6205e-05 prot_A8J5A6 => Hydrogen peroxide + Ammonium + Oxaloacetate in the cytosol. L-aspartate oxidase (No1), encoded by A8J5A6.
- L-Asparagine + ATP + tRNA(Asn) + 2.7503e-05 prot_A0A2K3DYJ4 => AMP + L-Asparaginyl-tRNA(Asn) + H+ + Diphosphate in the cytosol. asparagine---tRNA ligase (No1), encoded by A0A2K3DYJ4.
- L-Asparaginyl-tRNA(Asn) + H2O => pmet_ASNTAH in the cytosol. Asparagine-tRNA aminoacylhydrolase (arm), encoded by A0A2K3CS54 or A0A2K3E085.
- 0.00021368 prot_A0A2K3CS54 + pmet_ASNTAH => L-Asparagine + tRNA(Asn) in the cytosol. Asparagine-tRNA aminoacylhydrolase (No1), encoded by A0A2K3CS54.
- 0.00021368 prot_A0A2K3E085 + pmet_ASNTAH => L-Asparagine + tRNA(Asn) in the cytosol. Asparagine-tRNA aminoacylhydrolase (No2), encoded by A0A2K3E085.
- L-Aspartate + ATP + tRNA(Asp) + 4.1459e-05 prot_A8J1X8 => AMP + L-Aspartyl-tRNA(Asp) + H+ + Diphosphate in the cytosol. aspartate---tRNA ligase (No1), encoded by A8J1X8.
- L-Aspartyl-tRNA(Asp) + H2O => pmet_ASPTAH in the cytosol. Aspartate-tRNA aminoacylhydrolase (arm), encoded by A0A2K3CS54 or A0A2K3E085.
- 0.00021368 prot_A0A2K3CS54 + pmet_ASPTAH => L-Aspartate + tRNA(Asp) in the cytosol. Aspartate-tRNA aminoacylhydrolase (No1), encoded by A0A2K3CS54.
- L-Aspartate + ATP + L-Glutamine + H2O => pmet_ASPS in the cytosol. asparagine synthase (glutamine-hydrolysing) (arm), encoded by A8JG07 or A0A2K3DJ19.
- pmet_ASPS + 0.0001634 prot_A8JG07 => AMP + L-Asparagine + L-Glutamate + H+ + Diphosphate in the cytosol. asparagine synthase (glutamine-hydrolysing) (No1), encoded by A8JG07.
- pmet_ASPS + 0.0001634 prot_A0A2K3DJ19 => AMP + L-Asparagine + L-Glutamate + H+ + Diphosphate in the cytosol. asparagine synthase (glutamine-hydrolysing) (No2), encoded by A0A2K3DJ19.
- 0.00021368 prot_A0A2K3E085 + pmet_ASPTAH => L-Aspartate + tRNA(Asp) in the cytosol. Aspartate-tRNA aminoacylhydrolase (No2), encoded by A0A2K3E085.
- L-Alanine + ATP + tRNA(Ala) + 2.3148e-06 prot_A0A2K3E3Y9 => L-Alanyl-tRNA(Ala) + AMP + H+ + Diphosphate in the cytosol. alanine---tRNA ligase (No1), encoded by A0A2K3E3Y9.
- L-Alanyl-tRNA(Ala) + H2O => pmet_ALATAH in the cytosol. Alanine-tRNA aminoacylhydrolase (arm), encoded by A0A2K3CS54 or A0A2K3E085.
- pmet_ALATAH + 0.00021368 prot_A0A2K3CS54 => L-Alanine + tRNA(Ala) in the cytosol. Alanine-tRNA aminoacylhydrolase (No1), encoded by A0A2K3CS54.
- pmet_ALATAH + 0.00021368 prot_A0A2K3E085 => L-Alanine + tRNA(Ala) in the cytosol. Alanine-tRNA aminoacylhydrolase (No2), encoded by A0A2K3E085.
- 2-Oxoglutarate + L-Aspartate => pmet_ASPATh in the chloroplast. aspartate aminotransferase, chloroplast (arm), encoded by A8I263 or A8J129 or A0A2K3E3U1.
- pmet_ASPATh [chloroplast] + 1.2801e-06 prot_A8I263 [cytosol] => L-Glutamate [chloroplast] + Oxaloacetate [chloroplast]. aspartate aminotransferase, chloroplast (No1), encoded by A8I263.
- L-Glutamate + Oxaloacetate => pmet_ASPATh_REV in the chloroplast. aspartate aminotransferase, chloroplast (reversible) (arm), encoded by A8I263 or A8J129 or A0A2K3E3U1.
- 4.8393e-07 prot_A8I263 [cytosol] + pmet_ASPATh_REV [chloroplast] => 2-Oxoglutarate [chloroplast] + L-Aspartate [chloroplast]. aspartate aminotransferase, chloroplast (reversible) (No1), encoded by A8I263.
- 4.8393e-07 prot_A8J129 [cytosol] + pmet_ASPATh_REV [chloroplast] => 2-Oxoglutarate [chloroplast] + L-Aspartate [chloroplast]. aspartate aminotransferase, chloroplast (reversible) (No2), encoded by A8J129.
- 4.8393e-07 prot_A0A2K3E3U1 [cytosol] + pmet_ASPATh_REV [chloroplast] => 2-Oxoglutarate [chloroplast] + L-Aspartate [chloroplast]. aspartate aminotransferase, chloroplast (reversible) (No3), encoded by A0A2K3E3U1.
- pmet_ASPATh [chloroplast] + 1.2801e-06 prot_A8J129 [cytosol] => L-Glutamate [chloroplast] + Oxaloacetate [chloroplast]. aspartate aminotransferase, chloroplast (No2), encoded by A8J129.
- pmet_ASPATh [chloroplast] + 1.2801e-06 prot_A0A2K3E3U1 [cytosol] => L-Glutamate [chloroplast] + Oxaloacetate [chloroplast]. aspartate aminotransferase, chloroplast (No3), encoded by A0A2K3E3U1.

Subsystem: Alanine and aspartate metabolism